Reactions with no subsystem in Saccharomyces cerevisiae S288C (part 84 of 128)
Subsystem of modelSCE_Inulinase (edkerk/pcSecYeastSpecies), a genome-scale metabolic model of Saccharomyces cerevisiae S288C. It holds 21267 reactions and 874 genes.

- YOR025W_folding → YOR025W_misfolding in the cytoplasm. YOR025W Misfolding, no gene assigned.
- YOR025W_misfolding → YOR025W_subunit in the cytoplasm. YOR025W Misfolding, no gene assigned.
- 581 H2O + 581 ATP + YOR025W_subunit → 581 H+ + 581 phosphate + 21 L-glutamate + 7 L-methionine + 15 L-alanine + 19 L-glutamine + 581 ADP + 31 L-aspartate + 27 L-glycine + 29 L-arginine + 22 L-asparagine + 43 L-serine + 12 L-cysteine + 9 L-histidine + 36 L-isoleucine + 20 L-proline + 26 L-threonine + 6 L-tryptophan + 7 L-tyrosine + 49 L-leucine + 39 L-lysine + 15 L-phenylalanine + 15 L-valine in the cytoplasm. r_YOR025W_subunit_degradation, no gene assigned.
- YOR054C_peptide → YOR054C_folding in the cytoplasm. YOR054C folding into c, no gene assigned.
- YOR054C_folding → YOR054C_misfolding in the cytoplasm. YOR054C Misfolding, no gene assigned.
- YOR054C_misfolding → YOR054C_subunit in the cytoplasm. YOR054C Misfolding, no gene assigned.
- 876 H2O + 876 ATP + YOR054C_subunit → 876 H+ + 876 phosphate + 42 L-glutamate + 18 L-methionine + 35 L-alanine + 20 L-glutamine + 876 ADP + 85 L-aspartate + 42 L-glycine + 24 L-arginine + 48 L-asparagine + 77 L-serine + 2 L-cysteine + 11 L-histidine + 34 L-isoleucine + 35 L-proline + 47 L-threonine + 6 L-tryptophan + 5 L-tyrosine + 40 L-leucine + 49 L-lysine + 19 L-phenylalanine + 36 L-valine in the cytoplasm. r_YOR054C_subunit_degradation, no gene assigned.
- YOR067C_peptide → YOR067C_translocate_1 in the cytoplasm. YOR067C_Post_translation_PSTA_sec_RAC_complex, no gene assigned.
- H2O + ATP + YOR067C_translocate_1 → H+ + phosphate + ADP + YOR067C_translocate_2 in the cytoplasm. YOR067C_Post_translation_PSTA_sec_Ssa1_Ydj1_Snl1_complex, no gene assigned.
- YOR067C_translocate_2 → YOR067C_translocate_3 in the cytoplasm. YOR067C_Post_translation_PSTA_sec_SEC61SEC63C_complex, no gene assigned.
- YOR071C_peptide → YOR071C_translocate_1 in the cytoplasm. YOR071C_Post_translation_PSTA_sec_RAC_complex, no gene assigned.
- H2O + ATP + YOR071C_translocate_1 → H+ + phosphate + ADP + YOR071C_translocate_2 in the cytoplasm. YOR071C_Post_translation_PSTA_sec_Ssa1_Ydj1_Snl1_complex, no gene assigned.
- YOR071C_translocate_2 → YOR071C_translocate_3 in the cytoplasm. YOR071C_Post_translation_PSTA_sec_SEC61SEC63C_complex, no gene assigned.
- YOR081C_peptide → YOR081C_translocate_1 in the cytoplasm. YOR081C_Post_translation_PSTA_sec_RAC_complex, no gene assigned.
- H2O + ATP + YOR081C_translocate_1 → H+ + phosphate + ADP + YOR081C_translocate_2 in the cytoplasm. YOR081C_Post_translation_PSTA_sec_Ssa1_Ydj1_Snl1_complex, no gene assigned.
- YOR081C_translocate_2 → YOR081C_translocate_3 in the cytoplasm. YOR081C_Post_translation_PSTA_sec_SEC61SEC63C_complex, no gene assigned.
- 10 Glucose(3)Mannose(9)GlucoseNAc(2)-PP-dolichol + YOR081C → 10 dolichyl phosphate + YOR081C_G3M9 in the endoplasmic reticulum. YOR081C_ERNG_NG_OSTC_complex ER N-glycosylation, no gene assigned.
- 10 H2O + YOR081C_G3M9 → 10 D-glucose + YOR081C_G2M9 in the endoplasmic reticulum. YOR081C_ERNG_FLI_NG_Cwh41p_complex ER Glycan trimming I, no gene assigned.
- 10 H2O + YOR081C_G2M9 → 10 D-glucose + YOR081C_G1M9 in the endoplasmic reticulum. YOR081C_ERNG_FLII_NG_Rot2p_complex ER Glycan trimming II, no gene assigned.
- 10 H2O + YOR081C_G1M9 → 10 D-glucose + YOR081C_M9 in the endoplasmic reticulum. YOR081C_ERNG_FLIII_NG_Rot2p_complex ER Glycan trimming III, no gene assigned.
- 10 H2O + YOR081C_M9 → 10 D-mannose + YOR081C_M8 in the endoplasmic reticulum. YOR081C_ERNG_FLIV_NG_Mns1p_complex ER demanosylation I, no gene assigned.
- H2O + GTP + YOR081C_M8 → H+ + phosphate + GDP + YOR081C_M8_COP_coated in the endoplasmic reticulum. YOR081C_M8_COPII_TransM_ERGL1B_sec_Sec12p_Sar1p_Sec23p_Sec24p_Bet1p_Bos1p_complex Pre budding complex forming for soluble proteins, no gene assigned.
- 19 H2O + 19 ATP + YOR081C_M9 → 19 H+ + 19 phosphate + 19 ADP + YOR081C_M9_misf in the endoplasmic reticulum. YOR081C M9 ERAD misfold sec Kar2p complex, no gene assigned.
- YOR081C_M9_misf → YOR081C_M9_misf_G1 in the endoplasmic reticulum. YOR081C M9 ERAD2B, no gene assigned.
- 10 H2O + YOR081C_M9_misf_G1 → 10 D-mannose + YOR081C_M9_misf_G2 in the endoplasmic reticulum. YOR081C_M9_ER demanosylation_s_ERAD3A_sec_Mns1p_complex, no gene assigned.
- 10 H2O + YOR081C_M9_misf_G2 → 10 D-mannose + YOR081C_M9_misf_G3 in the endoplasmic reticulum. YOR081C_M9_ERNG_FL_NG_Htm1p_Pdi1P complex ER demanosylation, no gene assigned.
- YOR081C_M9_misf_G3 → YOR081C_M9_misf_G4 in the endoplasmic reticulum. YOR081C M9 GPImisfoldII, no gene assigned.
- YOR081C_M9_misf_G4 → YOR081C_M9_misf_G5 in the endoplasmic reticulum. YOR081C_M9_Survaliancecplx formation of misfoled protein_Yos9p_Hrd3p_Hrd1p_Usa1p_Der1p, no gene assigned.
- YOR081C_M9_misf → YOR081C_M9_misf2 in the endoplasmic reticulum. YOR081C M9 cycle accumulation, no gene assigned.
- 190 H2O + 190 ATP + YOR081C_M9_misf2 → 190 H+ + 190 phosphate + 190 ADP + YOR081C_M9_misfolding_acc in the endoplasmic reticulum. YOR081C M9 cycle accumulation sec acc kar2p complex, no gene assigned.
- YOR099W_peptide → YOR099W_translocate_1 in the cytoplasm. YOR099W signal peptide recognition, no gene assigned.
- YOR099W_translocate_1 → YOR099W_translocate_2 in the cytoplasm. YOR099W signal peptide recognition, no gene assigned.
- 2 H2O + 2 GTP + YOR099W_translocate_2 → H+ + 2 phosphate + 2 GDP + YOR099W_translocate_3 in the cytoplasm. Biding of YOR099W-SRPC-SRC to the translocator SEC61C SRCPC and SRC dissociation, no gene assigned.
- 2 H2O + 2 GTP + YOR099W_translocate_2 → H+ + 2 phosphate + 2 GDP + YOR099W_translocate_3 in the cytoplasm. Biding of YOR099W-SRPC-SRC to the translocator SEC61C alternative SRCPC and SRC dissociation, no gene assigned.
- Glucose(3)Mannose(9)GlucoseNAc(2)-PP-dolichol + YOR099W → dolichyl phosphate + YOR099W_G3M9 in the endoplasmic reticulum. YOR099W_ERNG_NG_OSTC_complex ER N-glycosylation, no gene assigned.
- H2O + YOR099W_G3M9 → D-glucose + YOR099W_G2M9 in the endoplasmic reticulum. YOR099W_ERNG_FLI_NG_Cwh41p_complex ER Glycan trimming I, no gene assigned.
- H2O + YOR099W_G2M9 → D-glucose + YOR099W_G1M9 in the endoplasmic reticulum. YOR099W_ERNG_FLII_NG_Rot2p_complex ER Glycan trimming II, no gene assigned.
- H2O + YOR099W_G1M9 → D-glucose + YOR099W_M9 in the endoplasmic reticulum. YOR099W_ERNG_FLIII_NG_Rot2p_complex ER Glycan trimming III, no gene assigned.
- H2O + YOR099W_M9 → D-mannose + YOR099W_M8 in the endoplasmic reticulum. YOR099W_ERNG_FLIV_NG_Mns1p_complex ER demanosylation I, no gene assigned.
- H2O + GTP + YOR099W_M8 → H+ + phosphate + GDP + YOR099W_M8_COP_coated in the endoplasmic reticulum. YOR099W_M8_COPII_TransM_ERGL1B_sec_Sec12p_Sar1p_Sec23p_Sec24p_Bet1p_Bos1p_complex Pre budding complex forming for soluble proteins, no gene assigned.
- 10 H2O + 10 ATP + YOR099W_M9 → 10 H+ + 10 phosphate + 10 ADP + YOR099W_M9_misf in the endoplasmic reticulum. YOR099W M9 ERAD misfold sec Kar2p complex, no gene assigned.
- YOR099W_M9_misf → YOR099W_M9_misf_G1 in the endoplasmic reticulum. YOR099W M9 ERAD2B, no gene assigned.
- H2O + YOR099W_M9_misf_G1 → D-mannose + YOR099W_M9_misf_G2 in the endoplasmic reticulum. YOR099W_M9_ER demanosylation_s_ERAD3A_sec_Mns1p_complex, no gene assigned.
- H2O + YOR099W_M9_misf_G2 → D-mannose + YOR099W_M9_misf_G3 in the endoplasmic reticulum. YOR099W_M9_ERNG_FL_NG_Htm1p_Pdi1P complex ER demanosylation, no gene assigned.
- YOR099W_M9_misf_G3 → YOR099W_M9_misf_G4 in the endoplasmic reticulum. YOR099W M9 GPImisfoldII, no gene assigned.
- YOR099W_M9_misf_G4 → YOR099W_M9_misf_G5 in the endoplasmic reticulum. YOR099W_M9_Survaliancecplx formation of misfoled protein_Yos9p_Hrd3p_Hrd1p_Usa1p_Der1p, no gene assigned.
- YOR099W_M9_misf → YOR099W_M9_misf2 in the endoplasmic reticulum. YOR099W M9 cycle accumulation, no gene assigned.
- 100 H2O + 100 ATP + YOR099W_M9_misf2 → 100 H+ + 100 phosphate + 100 ADP + YOR099W_M9_misfolding_acc in the endoplasmic reticulum. YOR099W M9 cycle accumulation sec acc kar2p complex, no gene assigned.
- YOR109W_peptide → YOR109W_folding in the cytoplasm. YOR109W folding into c, no gene assigned.
- YOR109W_folding → YOR109W_misfolding in the cytoplasm. YOR109W Misfolding, no gene assigned.
- YOR109W_misfolding → YOR109W_subunit in the cytoplasm. YOR109W Misfolding, no gene assigned.
- 1439 H2O + 1439 ATP + YOR109W_subunit → 1439 H+ + 1439 phosphate + 67 L-glutamate + 18 L-methionine + 60 L-alanine + 44 L-glutamine + 1439 ADP + 66 L-aspartate + 55 L-glycine + 47 L-arginine + 53 L-asparagine + 121 L-serine + 9 L-cysteine + 21 L-histidine + 65 L-isoleucine + 57 L-proline + 70 L-threonine + 10 L-tryptophan + 42 L-tyrosine + 106 L-leucine + 83 L-lysine + 56 L-phenylalanine + 58 L-valine in the cytoplasm. r_YOR109W_subunit_degradation, no gene assigned.
- YOR120W_peptide → YOR120W_folding in the cytoplasm. YOR120W folding into c, no gene assigned.
- YOR120W_folding → YOR120W_misfolding in the cytoplasm. YOR120W Misfolding, no gene assigned.
- YOR120W_misfolding → YOR120W_subunit in the cytoplasm. YOR120W Misfolding, no gene assigned.
- 405 H2O + 405 ATP + YOR120W_subunit → 405 H+ + 405 phosphate + 19 L-glutamate + 4 L-methionine + 20 L-alanine + 13 L-glutamine + 405 ADP + 18 L-aspartate + 16 L-glycine + 10 L-arginine + 19 L-asparagine + 18 L-serine + 2 L-cysteine + 9 L-histidine + 22 L-isoleucine + 19 L-proline + 19 L-threonine + 7 L-tryptophan + 8 L-tyrosine + 30 L-leucine + 28 L-lysine + 8 L-phenylalanine + 24 L-valine in the cytoplasm. r_YOR120W_subunit_degradation, no gene assigned.
- YOR126C_peptide → YOR126C_folding in the cytoplasm. YOR126C folding into c, no gene assigned.
- YOR126C_folding → YOR126C_misfolding in the cytoplasm. YOR126C Misfolding, no gene assigned.
- YOR126C_misfolding → YOR126C_subunit in the cytoplasm. YOR126C Misfolding, no gene assigned.
- 309 H2O + 309 ATP + YOR126C_subunit → 309 H+ + 309 phosphate + 18 L-glutamate + 8 L-methionine + 17 L-alanine + 10 L-glutamine + 309 ADP + 16 L-aspartate + 16 L-glycine + 9 L-arginine + 11 L-asparagine + 12 L-serine + L-cysteine + 5 L-histidine + 18 L-isoleucine + 10 L-proline + 8 L-threonine + 4 L-tryptophan + 11 L-tyrosine + 23 L-leucine + 19 L-lysine + 14 L-phenylalanine + 9 L-valine in the cytoplasm. r_YOR126C_subunit_degradation, no gene assigned.
- YOR128C_peptide → YOR128C_folding in the cytoplasm. YOR128C folding into c, no gene assigned.
- YOR128C_folding → YOR128C_misfolding in the cytoplasm. YOR128C Misfolding, no gene assigned.
- YOR128C_misfolding → YOR128C_subunit in the cytoplasm. YOR128C Misfolding, no gene assigned.
- 742 H2O + 742 ATP + YOR128C_subunit → 742 H+ + 742 phosphate + 37 L-glutamate + 17 L-methionine + 48 L-alanine + 15 L-glutamine + 742 ADP + 25 L-aspartate + 36 L-glycine + 22 L-arginine + 27 L-asparagine + 39 L-serine + 9 L-cysteine + 14 L-histidine + 44 L-isoleucine + 32 L-proline + 31 L-threonine + L-tryptophan + 16 L-tyrosine + 56 L-leucine + 39 L-lysine + 15 L-phenylalanine + 49 L-valine in the cytoplasm. r_YOR128C_subunit_degradation, no gene assigned.
- YOR143C_peptide → YOR143C_folding in the cytoplasm. YOR143C folding into c, no gene assigned.
- YOR143C_folding → YOR143C_misfolding in the cytoplasm. YOR143C Misfolding, no gene assigned.
- YOR143C_misfolding → YOR143C_subunit in the cytoplasm. YOR143C Misfolding, no gene assigned.
- 414 H2O + 414 ATP + YOR143C_subunit → 414 H+ + 414 phosphate + 18 L-glutamate + 5 L-methionine + 6 L-alanine + 7 L-glutamine + 414 ADP + 23 L-aspartate + 16 L-glycine + 12 L-arginine + 24 L-asparagine + 20 L-serine + 8 L-cysteine + 6 L-histidine + 32 L-isoleucine + 11 L-proline + 24 L-threonine + 3 L-tryptophan + 14 L-tyrosine + 38 L-leucine + 25 L-lysine + 13 L-phenylalanine + 15 L-valine in the cytoplasm. r_YOR143C_subunit_degradation, no gene assigned.
- YOR149C_peptide → YOR149C_translocate_1 in the cytoplasm. YOR149C signal peptide recognition, no gene assigned.
- YOR149C_translocate_1 → YOR149C_translocate_2 in the cytoplasm. YOR149C signal peptide recognition, no gene assigned.
- 2 H2O + 2 GTP + YOR149C_translocate_2 → H+ + 2 phosphate + 2 GDP + YOR149C_translocate_3 in the cytoplasm. Biding of YOR149C-SRPC-SRC to the translocator SEC61C SRCPC and SRC dissociation, no gene assigned.
- 2 H2O + 2 GTP + YOR149C_translocate_2 → H+ + 2 phosphate + 2 GDP + YOR149C_translocate_3 in the cytoplasm. Biding of YOR149C-SRPC-SRC to the translocator SEC61C alternative SRCPC and SRC dissociation, no gene assigned.
- YOR155C_peptide → YOR155C_folding in the cytoplasm. YOR155C folding into c, no gene assigned.
- YOR155C_folding → YOR155C_misfolding in the cytoplasm. YOR155C Misfolding, no gene assigned.
- YOR155C_misfolding → YOR155C_subunit in the cytoplasm. YOR155C Misfolding, no gene assigned.
- 585 H2O + 585 ATP + YOR155C_subunit → 585 H+ + 585 phosphate + 34 L-glutamate + 6 L-methionine + 24 L-alanine + 21 L-glutamine + 585 ADP + 33 L-aspartate + 28 L-glycine + 31 L-arginine + 19 L-asparagine + 34 L-serine + 4 L-cysteine + 10 L-histidine + 29 L-isoleucine + 18 L-proline + 20 L-threonine + 6 L-tryptophan + 15 L-tyrosine + 49 L-leucine + 21 L-lysine + 21 L-phenylalanine + 28 L-valine in the cytoplasm. r_YOR155C_subunit_degradation, no gene assigned.
- YOR161C_peptide → YOR161C_translocate_1 in the cytoplasm. YOR161C_Post_translation_PSTA_sec_RAC_complex, no gene assigned.
- H2O + ATP + YOR161C_translocate_1 → H+ + phosphate + ADP + YOR161C_translocate_2 in the cytoplasm. YOR161C_Post_translation_PSTA_sec_Ssa1_Ydj1_Snl1_complex, no gene assigned.
- YOR161C_translocate_2 → YOR161C_translocate_3 in the cytoplasm. YOR161C_Post_translation_PSTA_sec_SEC61SEC63C_complex, no gene assigned.
- Glucose(3)Mannose(9)GlucoseNAc(2)-PP-dolichol + YOR161C → dolichyl phosphate + YOR161C_G3M9 in the endoplasmic reticulum. YOR161C_ERNG_NG_OSTC_complex ER N-glycosylation, no gene assigned.
- H2O + YOR161C_G3M9 → D-glucose + YOR161C_G2M9 in the endoplasmic reticulum. YOR161C_ERNG_FLI_NG_Cwh41p_complex ER Glycan trimming I, no gene assigned.
- H2O + YOR161C_G2M9 → D-glucose + YOR161C_G1M9 in the endoplasmic reticulum. YOR161C_ERNG_FLII_NG_Rot2p_complex ER Glycan trimming II, no gene assigned.
- H2O + YOR161C_G1M9 → D-glucose + YOR161C_M9 in the endoplasmic reticulum. YOR161C_ERNG_FLIII_NG_Rot2p_complex ER Glycan trimming III, no gene assigned.
- H2O + YOR161C_M9 → D-mannose + YOR161C_M8 in the endoplasmic reticulum. YOR161C_ERNG_FLIV_NG_Mns1p_complex ER demanosylation I, no gene assigned.
- H2O + GTP + YOR161C_M8 → H+ + phosphate + GDP + YOR161C_M8_COP_coated in the endoplasmic reticulum. YOR161C_M8_COPII_TransM_ERGL1B_sec_Sec12p_Sar1p_Sec23p_Sec24p_Bet1p_Bos1p_complex Pre budding complex forming for soluble proteins, no gene assigned.
- 14 H2O + 14 ATP + YOR161C_M9 → 14 H+ + 14 phosphate + 14 ADP + YOR161C_M9_misf in the endoplasmic reticulum. YOR161C M9 ERAD misfold sec Kar2p complex, no gene assigned.
- YOR161C_M9_misf → YOR161C_M9_misf_G1 in the endoplasmic reticulum. YOR161C M9 ERAD2B, no gene assigned.
- H2O + YOR161C_M9_misf_G1 → D-mannose + YOR161C_M9_misf_G2 in the endoplasmic reticulum. YOR161C_M9_ER demanosylation_s_ERAD3A_sec_Mns1p_complex, no gene assigned.
- H2O + YOR161C_M9_misf_G2 → D-mannose + YOR161C_M9_misf_G3 in the endoplasmic reticulum. YOR161C_M9_ERNG_FL_NG_Htm1p_Pdi1P complex ER demanosylation, no gene assigned.
- YOR161C_M9_misf_G3 → YOR161C_M9_misf_G4 in the endoplasmic reticulum. YOR161C M9 GPImisfoldII, no gene assigned.
- YOR161C_M9_misf_G4 → YOR161C_M9_misf_G5 in the endoplasmic reticulum. YOR161C_M9_Survaliancecplx formation of misfoled protein_Yos9p_Hrd3p_Hrd1p_Usa1p_Der1p, no gene assigned.
- YOR161C_M9_misf → YOR161C_M9_misf2 in the endoplasmic reticulum. YOR161C M9 cycle accumulation, no gene assigned.
- 140 H2O + 140 ATP + YOR161C_M9_misf2 → 140 H+ + 140 phosphate + 140 ADP + YOR161C_M9_misfolding_acc in the endoplasmic reticulum. YOR161C M9 cycle accumulation sec acc kar2p complex, no gene assigned.
- YOR163W_peptide → YOR163W_folding in the cytoplasm. YOR163W folding into c, no gene assigned.
- YOR163W_folding → YOR163W_misfolding in the cytoplasm. YOR163W Misfolding, no gene assigned.
- YOR163W_misfolding → YOR163W_subunit in the cytoplasm. YOR163W Misfolding, no gene assigned.
- 244 H2O + 244 ATP + YOR163W_subunit → 244 H+ + 244 phosphate + 20 L-glutamate + 4 L-methionine + 13 L-alanine + 5 L-glutamine + 244 ADP + 11 L-aspartate + 10 L-glycine + 13 L-arginine + 9 L-asparagine + 8 L-serine + 4 L-cysteine + 6 L-histidine + 10 L-isoleucine + 11 L-proline + 11 L-threonine + 3 L-tryptophan + 5 L-tyrosine + 12 L-leucine + 20 L-lysine + 4 L-phenylalanine + 10 L-valine in the cytoplasm. r_YOR163W_subunit_degradation, no gene assigned.
- YOR168W_peptide → YOR168W_folding in the cytoplasm. YOR168W folding into c, no gene assigned.
- YOR168W_folding → YOR168W_misfolding in the cytoplasm. YOR168W Misfolding, no gene assigned.
- YOR168W_misfolding → YOR168W_subunit in the cytoplasm. YOR168W Misfolding, no gene assigned.
- 1051 H2O + 1051 ATP + YOR168W_subunit → 1051 H+ + 1051 phosphate + 69 L-glutamate + 16 L-methionine + 30 L-alanine + 22 L-glutamine + 1051 ADP + 47 L-aspartate + 44 L-glycine + 45 L-arginine + 43 L-asparagine + 58 L-serine + 8 L-cysteine + 16 L-histidine + 42 L-isoleucine + 42 L-proline + 48 L-threonine + 10 L-tryptophan + 35 L-tyrosine + 58 L-leucine + 78 L-lysine + 36 L-phenylalanine + 63 L-valine in the cytoplasm. r_YOR168W_subunit_degradation, no gene assigned.
- YOR171C_peptide → YOR171C_translocate_1 in the cytoplasm. YOR171C_Post_translation_PSTA_sec_RAC_complex, no gene assigned.
- H2O + ATP + YOR171C_translocate_1 → H+ + phosphate + ADP + YOR171C_translocate_2 in the cytoplasm. YOR171C_Post_translation_PSTA_sec_Ssa1_Ydj1_Snl1_complex, no gene assigned.
- YOR171C_translocate_2 → YOR171C_translocate_3 in the cytoplasm. YOR171C_Post_translation_PSTA_sec_SEC61SEC63C_complex, no gene assigned.
- YOR175C_peptide → YOR175C_translocate_1 in the cytoplasm. YOR175C_Post_translation_PSTA_sec_RAC_complex, no gene assigned.
- H2O + ATP + YOR175C_translocate_1 → H+ + phosphate + ADP + YOR175C_translocate_2 in the cytoplasm. YOR175C_Post_translation_PSTA_sec_Ssa1_Ydj1_Snl1_complex, no gene assigned.
- YOR175C_translocate_2 → YOR175C_translocate_3 in the cytoplasm. YOR175C_Post_translation_PSTA_sec_SEC61SEC63C_complex, no gene assigned.
- YOR180C_peptide → YOR180C_folding in the cytoplasm. YOR180C folding into c, no gene assigned.
- YOR180C_folding → YOR180C_misfolding in the cytoplasm. YOR180C Misfolding, no gene assigned.
- YOR180C_misfolding → YOR180C_subunit in the cytoplasm. YOR180C Misfolding, no gene assigned.
- 352 H2O + 352 ATP + YOR180C_subunit → 352 H+ + 352 phosphate + 14 L-glutamate + 6 L-methionine + 15 L-alanine + 10 L-glutamine + 352 ADP + 9 L-aspartate + 16 L-glycine + 4 L-arginine + 18 L-asparagine + 25 L-serine + 4 L-cysteine + 7 L-histidine + 18 L-isoleucine + 9 L-proline + 14 L-threonine + L-tryptophan + 6 L-tyrosine + 33 L-leucine + 23 L-lysine + 19 L-phenylalanine + 21 L-valine in the cytoplasm. r_YOR180C_subunit_degradation, no gene assigned.
- YOR184W_peptide → YOR184W_folding in the cytoplasm. YOR184W folding into c, no gene assigned.
- YOR184W_folding → YOR184W_misfolding in the cytoplasm. YOR184W Misfolding, no gene assigned.
- YOR184W_misfolding → YOR184W_subunit in the cytoplasm. YOR184W Misfolding, no gene assigned.
- 513 H2O + 513 ATP + YOR184W_subunit → 513 H+ + 513 phosphate + 27 L-glutamate + 6 L-methionine + 35 L-alanine + 13 L-glutamine + 513 ADP + 22 L-aspartate + 30 L-glycine + 8 L-arginine + 22 L-asparagine + 24 L-serine + 3 L-cysteine + 12 L-histidine + 29 L-isoleucine + 17 L-proline + 16 L-threonine + 3 L-tryptophan + 13 L-tyrosine + 35 L-leucine + 35 L-lysine + 17 L-phenylalanine + 29 L-valine in the cytoplasm. r_YOR184W_subunit_degradation, no gene assigned.
- YOR190W_peptide → YOR190W_translocate_1 in the cytoplasm. YOR190W signal peptide recognition, no gene assigned.
- YOR190W_translocate_1 → YOR190W_translocate_2 in the cytoplasm. YOR190W signal peptide recognition, no gene assigned.
- 2 H2O + 2 GTP + YOR190W_translocate_2 → H+ + 2 phosphate + 2 GDP + YOR190W_translocate_3 in the cytoplasm. Biding of YOR190W-SRPC-SRC to the translocator SEC61C SRCPC and SRC dissociation, no gene assigned.
- 2 H2O + 2 GTP + YOR190W_translocate_2 → H+ + 2 phosphate + 2 GDP + YOR190W_translocate_3 in the cytoplasm. Biding of YOR190W-SRPC-SRC to the translocator SEC61C alternative SRCPC and SRC dissociation, no gene assigned.
- Glucose(3)Mannose(9)GlucoseNAc(2)-PP-dolichol + YOR190W → dolichyl phosphate + YOR190W_G3M9 in the endoplasmic reticulum. YOR190W_ERNG_NG_OSTC_complex ER N-glycosylation, no gene assigned.
- H2O + YOR190W_G3M9 → D-glucose + YOR190W_G2M9 in the endoplasmic reticulum. YOR190W_ERNG_FLI_NG_Cwh41p_complex ER Glycan trimming I, no gene assigned.
- H2O + YOR190W_G2M9 → D-glucose + YOR190W_G1M9 in the endoplasmic reticulum. YOR190W_ERNG_FLII_NG_Rot2p_complex ER Glycan trimming II, no gene assigned.
- H2O + YOR190W_G1M9 → D-glucose + YOR190W_M9 in the endoplasmic reticulum. YOR190W_ERNG_FLIII_NG_Rot2p_complex ER Glycan trimming III, no gene assigned.
- H2O + YOR190W_M9 → D-mannose + YOR190W_M8 in the endoplasmic reticulum. YOR190W_ERNG_FLIV_NG_Mns1p_complex ER demanosylation I, no gene assigned.
- H2O + GTP + YOR190W_M8 → H+ + phosphate + GDP + YOR190W_M8_COP_coated in the endoplasmic reticulum. YOR190W_M8_s_COPII_normal_ERGL1A_sec_Sec12p_Sar1p_Sec23p_Sec24p_Erv29p_Bet1p_Bos1p_complex Pre budding complex forming for soluble proteins, no gene assigned.
- 11 H2O + 11 ATP + YOR190W_M9 → 11 H+ + 11 phosphate + 11 ADP + YOR190W_M9_misf in the endoplasmic reticulum. YOR190W M9 ERAD misfold sec Kar2p complex, no gene assigned.
- YOR190W_M9_misf → YOR190W_M9_misf_G1 in the endoplasmic reticulum. YOR190W M9 ERAD2B, no gene assigned.
- H2O + YOR190W_M9_misf_G1 → D-mannose + YOR190W_M9_misf_G2 in the endoplasmic reticulum. YOR190W_M9_ER demanosylation_s_ERAD3A_sec_Mns1p_complex, no gene assigned.
- H2O + YOR190W_M9_misf_G2 → D-mannose + YOR190W_M9_misf_G3 in the endoplasmic reticulum. YOR190W_M9_ERNG_FL_NG_Htm1p_Pdi1P complex ER demanosylation, no gene assigned.
- YOR190W_M9_misf_G3 → YOR190W_M9_misf_G4 in the endoplasmic reticulum. YOR190W M9 GPImisfoldII, no gene assigned.
- YOR190W_M9_misf_G4 → YOR190W_M9_misf_G5 in the endoplasmic reticulum. YOR190W_M9_Survaliancecplx formation of misfoled protein_Yos9p_Hrd3p_Hrd1p_Usa1p_Der1p, no gene assigned.
- YOR190W_M9_misf → YOR190W_M9_misf2 in the endoplasmic reticulum. YOR190W M9 cycle accumulation, no gene assigned.
- 110 H2O + 110 ATP + YOR190W_M9_misf2 → 110 H+ + 110 phosphate + 110 ADP + YOR190W_M9_misfolding_acc in the endoplasmic reticulum. YOR190W M9 cycle accumulation sec acc kar2p complex, no gene assigned.
- YOR192C_peptide → YOR192C_translocate_1 in the cytoplasm. YOR192C_Post_translation_PSTA_sec_RAC_complex, no gene assigned.
- H2O + ATP + YOR192C_translocate_1 → H+ + phosphate + ADP + YOR192C_translocate_2 in the cytoplasm. YOR192C_Post_translation_PSTA_sec_Ssa1_Ydj1_Snl1_complex, no gene assigned.
- YOR192C_translocate_2 → YOR192C_translocate_3 in the cytoplasm. YOR192C_Post_translation_PSTA_sec_SEC61SEC63C_complex, no gene assigned.
- YOR202W_peptide → YOR202W_folding in the cytoplasm. YOR202W folding into c, no gene assigned.
- YOR202W_folding → YOR202W_misfolding in the cytoplasm. YOR202W Misfolding, no gene assigned.
- YOR202W_misfolding → YOR202W_subunit in the cytoplasm. YOR202W Misfolding, no gene assigned.
- 286 H2O + 286 ATP + YOR202W_subunit → 286 H+ + 286 phosphate + 18 L-glutamate + 5 L-methionine + 24 L-alanine + 7 L-glutamine + 286 ADP + 11 L-aspartate + 17 L-glycine + 10 L-arginine + 6 L-asparagine + 15 L-serine + 4 L-cysteine + 12 L-histidine + 16 L-isoleucine + 7 L-proline + 11 L-threonine + L-tryptophan + L-tyrosine + 20 L-leucine + 12 L-lysine + 8 L-phenylalanine + 16 L-valine in the cytoplasm. r_YOR202W_subunit_degradation, no gene assigned.
- YOR209C_peptide → YOR209C_folding in the cytoplasm. YOR209C folding into c, no gene assigned.
- YOR209C_folding → YOR209C_misfolding in the cytoplasm. YOR209C Misfolding, no gene assigned.
- YOR209C_misfolding → YOR209C_subunit in the cytoplasm. YOR209C Misfolding, no gene assigned.
- 557 H2O + 557 ATP + YOR209C_subunit → 557 H+ + 557 phosphate + 32 L-glutamate + 10 L-methionine + 25 L-alanine + 10 L-glutamine + 557 ADP + 24 L-aspartate + 24 L-glycine + 14 L-arginine + 26 L-asparagine + 34 L-serine + 2 L-cysteine + 11 L-histidine + 30 L-isoleucine + 16 L-proline + 27 L-threonine + 7 L-tryptophan + 22 L-tyrosine + 36 L-leucine + 39 L-lysine + 20 L-phenylalanine + 21 L-valine in the cytoplasm. r_YOR209C_subunit_degradation, no gene assigned.
- YOR236W_peptide → YOR236W_folding in the cytoplasm. YOR236W folding into c, no gene assigned.
- YOR236W_folding → YOR236W_misfolding in the cytoplasm. YOR236W Misfolding, no gene assigned.
- YOR236W_misfolding → YOR236W_subunit in the cytoplasm. YOR236W Misfolding, no gene assigned.
- 274 H2O + 274 ATP + YOR236W_subunit → 274 H+ + 274 phosphate + 17 L-glutamate + 8 L-methionine + 9 L-alanine + 7 L-glutamine + 274 ADP + 11 L-aspartate + 12 L-glycine + 11 L-arginine + 11 L-asparagine + 13 L-serine + 3 L-cysteine + 3 L-histidine + 16 L-isoleucine + 15 L-proline + 9 L-threonine + 3 L-tryptophan + 6 L-tyrosine + 18 L-leucine + 18 L-lysine + 12 L-phenylalanine + 10 L-valine in the cytoplasm. r_YOR236W_subunit_degradation, no gene assigned.
- YOR245C_peptide → YOR245C_translocate_1 in the cytoplasm. YOR245C_Post_translation_PSTA_sec_RAC_complex, no gene assigned.
- H2O + ATP + YOR245C_translocate_1 → H+ + phosphate + ADP + YOR245C_translocate_2 in the cytoplasm. YOR245C_Post_translation_PSTA_sec_Ssa1_Ydj1_Snl1_complex, no gene assigned.
- YOR245C_translocate_2 → YOR245C_translocate_3 in the cytoplasm. YOR245C_Post_translation_PSTA_sec_SEC61SEC63C_complex, no gene assigned.
- YOR251C_peptide → YOR251C_folding in the cytoplasm. YOR251C folding into c, no gene assigned.
- YOR251C_folding → YOR251C_misfolding in the cytoplasm. YOR251C Misfolding, no gene assigned.
- YOR251C_misfolding → YOR251C_subunit in the cytoplasm. YOR251C Misfolding, no gene assigned.
- 395 H2O + 395 ATP + YOR251C_subunit → 395 H+ + 395 phosphate + 19 L-glutamate + 6 L-methionine + 18 L-alanine + 5 L-glutamine + 395 ADP + 22 L-aspartate + 17 L-glycine + 10 L-arginine + 10 L-asparagine + 26 L-serine + 4 L-cysteine + 7 L-histidine + 15 L-isoleucine + 26 L-proline + 14 L-threonine + 6 L-tryptophan + 12 L-tyrosine + 25 L-leucine + 25 L-lysine + 17 L-phenylalanine + 21 L-valine in the cytoplasm. r_YOR251C_subunit_degradation, no gene assigned.
- YOR270C_peptide → YOR270C_translocate_1 in the cytoplasm. YOR270C_Post_translation_PSTA_sec_RAC_complex, no gene assigned.
- H2O + ATP + YOR270C_translocate_1 → H+ + phosphate + ADP + YOR270C_translocate_2 in the cytoplasm. YOR270C_Post_translation_PSTA_sec_Ssa1_Ydj1_Snl1_complex, no gene assigned.
- YOR270C_translocate_2 → YOR270C_translocate_3 in the cytoplasm. YOR270C_Post_translation_PSTA_sec_SEC61SEC63C_complex, no gene assigned.
- YOR273C_peptide → YOR273C_translocate_1 in the cytoplasm. YOR273C_Post_translation_PSTA_sec_RAC_complex, no gene assigned.
- H2O + ATP + YOR273C_translocate_1 → H+ + phosphate + ADP + YOR273C_translocate_2 in the cytoplasm. YOR273C_Post_translation_PSTA_sec_Ssa1_Ydj1_Snl1_complex, no gene assigned.
- YOR273C_translocate_2 → YOR273C_translocate_3 in the cytoplasm. YOR273C_Post_translation_PSTA_sec_SEC61SEC63C_complex, no gene assigned.
- YOR278W_peptide → YOR278W_folding in the cytoplasm. YOR278W folding into c, no gene assigned.
- YOR278W_folding → YOR278W_misfolding in the cytoplasm. YOR278W Misfolding, no gene assigned.
- YOR278W_misfolding → YOR278W_subunit in the cytoplasm. YOR278W Misfolding, no gene assigned.
- 357 H2O + 357 ATP + YOR278W_subunit → 357 H+ + 357 phosphate + 17 L-glutamate + 3 L-methionine + 12 L-alanine + 6 L-glutamine + 357 ADP + 19 L-aspartate + 13 L-glycine + 14 L-arginine + 12 L-asparagine + 21 L-serine + 3 L-cysteine + 6 L-histidine + 26 L-isoleucine + 15 L-proline + 19 L-threonine + L-tryptophan + 8 L-tyrosine + 25 L-leucine + 24 L-lysine + 10 L-phenylalanine + 22 L-valine in the cytoplasm. r_YOR278W_subunit_degradation, no gene assigned.
- YOR283W_peptide → YOR283W_folding in the cytoplasm. YOR283W folding into c, no gene assigned.
- YOR283W_folding → YOR283W_misfolding in the cytoplasm. YOR283W Misfolding, no gene assigned.
- YOR283W_misfolding → YOR283W_subunit in the cytoplasm. YOR283W Misfolding, no gene assigned.
- 299 H2O + 299 ATP + YOR283W_subunit → 299 H+ + 299 phosphate + 18 L-glutamate + 5 L-methionine + 10 L-alanine + 10 L-glutamine + 299 ADP + 13 L-aspartate + 18 L-glycine + 15 L-arginine + 12 L-asparagine + 14 L-serine + 3 L-cysteine + 11 L-histidine + 15 L-isoleucine + 3 L-proline + 14 L-threonine + L-tryptophan + 8 L-tyrosine + 16 L-leucine + 17 L-lysine + 8 L-phenylalanine + 20 L-valine in the cytoplasm. r_YOR283W_subunit_degradation, no gene assigned.
- YOR303W_peptide → YOR303W_folding in the cytoplasm. YOR303W folding into c, no gene assigned.
- YOR303W_folding → YOR303W_misfolding in the cytoplasm. YOR303W Misfolding, no gene assigned.
- YOR303W_misfolding → YOR303W_subunit in the cytoplasm. YOR303W Misfolding, no gene assigned.
- 534 H2O + 534 ATP + YOR303W_subunit → 534 H+ + 534 phosphate + 20 L-glutamate + 6 L-methionine + 31 L-alanine + 21 L-glutamine + 534 ADP + 18 L-aspartate + 29 L-glycine + 14 L-arginine + 22 L-asparagine + 30 L-serine + 8 L-cysteine + 12 L-histidine + 25 L-isoleucine + 23 L-proline + 26 L-threonine + 3 L-tryptophan + 18 L-tyrosine + 34 L-leucine + 23 L-lysine + 18 L-phenylalanine + 31 L-valine in the cytoplasm. r_YOR303W_subunit_degradation, no gene assigned.
- YOR306C_peptide → YOR306C_translocate_1 in the cytoplasm. YOR306C_Post_translation_PSTA_sec_RAC_complex, no gene assigned.
- H2O + ATP + YOR306C_translocate_1 → H+ + phosphate + ADP + YOR306C_translocate_2 in the cytoplasm. YOR306C_Post_translation_PSTA_sec_Ssa1_Ydj1_Snl1_complex, no gene assigned.
- YOR306C_translocate_2 → YOR306C_translocate_3 in the cytoplasm. YOR306C_Post_translation_PSTA_sec_SEC61SEC63C_complex, no gene assigned.
- 3 Glucose(3)Mannose(9)GlucoseNAc(2)-PP-dolichol + YOR306C → 3 dolichyl phosphate + YOR306C_G3M9 in the endoplasmic reticulum. YOR306C_ERNG_NG_OSTC_complex ER N-glycosylation, no gene assigned.
- 3 H2O + YOR306C_G3M9 → 3 D-glucose + YOR306C_G2M9 in the endoplasmic reticulum. YOR306C_ERNG_FLI_NG_Cwh41p_complex ER Glycan trimming I, no gene assigned.
- 3 H2O + YOR306C_G2M9 → 3 D-glucose + YOR306C_G1M9 in the endoplasmic reticulum. YOR306C_ERNG_FLII_NG_Rot2p_complex ER Glycan trimming II, no gene assigned.
- 3 H2O + YOR306C_G1M9 → 3 D-glucose + YOR306C_M9 in the endoplasmic reticulum. YOR306C_ERNG_FLIII_NG_Rot2p_complex ER Glycan trimming III, no gene assigned.
- 3 H2O + YOR306C_M9 → 3 D-mannose + YOR306C_M8 in the endoplasmic reticulum. YOR306C_ERNG_FLIV_NG_Mns1p_complex ER demanosylation I, no gene assigned.
- H2O + GTP + YOR306C_M8 → H+ + phosphate + GDP + YOR306C_M8_COP_coated in the endoplasmic reticulum. YOR306C_M8_COPII_TransM_ERGL1B_sec_Sec12p_Sar1p_Sec23p_Sec24p_Bet1p_Bos1p_complex Pre budding complex forming for soluble proteins, no gene assigned.
- 13 H2O + 13 ATP + YOR306C_M9 → 13 H+ + 13 phosphate + 13 ADP + YOR306C_M9_misf in the endoplasmic reticulum. YOR306C M9 ERAD misfold sec Kar2p complex, no gene assigned.
- YOR306C_M9_misf → YOR306C_M9_misf_G1 in the endoplasmic reticulum. YOR306C M9 ERAD2B, no gene assigned.
- 3 H2O + YOR306C_M9_misf_G1 → 3 D-mannose + YOR306C_M9_misf_G2 in the endoplasmic reticulum. YOR306C_M9_ER demanosylation_s_ERAD3A_sec_Mns1p_complex, no gene assigned.
- 3 H2O + YOR306C_M9_misf_G2 → 3 D-mannose + YOR306C_M9_misf_G3 in the endoplasmic reticulum. YOR306C_M9_ERNG_FL_NG_Htm1p_Pdi1P complex ER demanosylation, no gene assigned.
- YOR306C_M9_misf_G3 → YOR306C_M9_misf_G4 in the endoplasmic reticulum. YOR306C M9 GPImisfoldII, no gene assigned.
- YOR306C_M9_misf_G4 → YOR306C_M9_misf_G5 in the endoplasmic reticulum. YOR306C_M9_Survaliancecplx formation of misfoled protein_Yos9p_Hrd3p_Hrd1p_Usa1p_Der1p, no gene assigned.
- YOR306C_M9_misf → YOR306C_M9_misf2 in the endoplasmic reticulum. YOR306C M9 cycle accumulation, no gene assigned.
- 130 H2O + 130 ATP + YOR306C_M9_misf2 → 130 H+ + 130 phosphate + 130 ADP + YOR306C_M9_misfolding_acc in the endoplasmic reticulum. YOR306C M9 cycle accumulation sec acc kar2p complex, no gene assigned.
- YOR311C_peptide → YOR311C_translocate_1 in the cytoplasm. YOR311C_Post_translation_PSTA_sec_RAC_complex, no gene assigned.
- H2O + ATP + YOR311C_translocate_1 → H+ + phosphate + ADP + YOR311C_translocate_2 in the cytoplasm. YOR311C_Post_translation_PSTA_sec_Ssa1_Ydj1_Snl1_complex, no gene assigned.
- YOR311C_translocate_2 → YOR311C_translocate_3 in the cytoplasm. YOR311C_Post_translation_PSTA_sec_SEC61SEC63C_complex, no gene assigned.
- 3 Glucose(3)Mannose(9)GlucoseNAc(2)-PP-dolichol + YOR311C → 3 dolichyl phosphate + YOR311C_G3M9 in the endoplasmic reticulum. YOR311C_ERNG_NG_OSTC_complex ER N-glycosylation, no gene assigned.
- 3 H2O + YOR311C_G3M9 → 3 D-glucose + YOR311C_G2M9 in the endoplasmic reticulum. YOR311C_ERNG_FLI_NG_Cwh41p_complex ER Glycan trimming I, no gene assigned.
- 3 H2O + YOR311C_G2M9 → 3 D-glucose + YOR311C_G1M9 in the endoplasmic reticulum. YOR311C_ERNG_FLII_NG_Rot2p_complex ER Glycan trimming II, no gene assigned.
- 3 H2O + YOR311C_G1M9 → 3 D-glucose + YOR311C_M9 in the endoplasmic reticulum. YOR311C_ERNG_FLIII_NG_Rot2p_complex ER Glycan trimming III, no gene assigned.
- 3 H2O + YOR311C_M9 → 3 D-mannose + YOR311C_M8 in the endoplasmic reticulum. YOR311C_ERNG_FLIV_NG_Mns1p_complex ER demanosylation I, no gene assigned.
- H2O + GTP + YOR311C_M8 → H+ + phosphate + GDP + YOR311C_M8_COP_coated in the endoplasmic reticulum. YOR311C_M8_COPII_TransM_ERGL1B_sec_Sec12p_Sar1p_Sec23p_Sec24p_Bet1p_Bos1p_complex Pre budding complex forming for soluble proteins, no gene assigned.
- 7 H2O + 7 ATP + YOR311C_M9 → 7 H+ + 7 phosphate + 7 ADP + YOR311C_M9_misf in the endoplasmic reticulum. YOR311C M9 ERAD misfold sec Kar2p complex, no gene assigned.
- YOR311C_M9_misf → YOR311C_M9_misf_G1 in the endoplasmic reticulum. YOR311C M9 ERAD2B, no gene assigned.
- 3 H2O + YOR311C_M9_misf_G1 → 3 D-mannose + YOR311C_M9_misf_G2 in the endoplasmic reticulum. YOR311C_M9_ER demanosylation_s_ERAD3A_sec_Mns1p_complex, no gene assigned.
- 3 H2O + YOR311C_M9_misf_G2 → 3 D-mannose + YOR311C_M9_misf_G3 in the endoplasmic reticulum. YOR311C_M9_ERNG_FL_NG_Htm1p_Pdi1P complex ER demanosylation, no gene assigned.
- YOR311C_M9_misf_G3 → YOR311C_M9_misf_G4 in the endoplasmic reticulum. YOR311C M9 GPImisfoldII, no gene assigned.
- YOR311C_M9_misf_G4 → YOR311C_M9_misf_G5 in the endoplasmic reticulum. YOR311C M9 sec Cue1p Ubc6p Ubc7p Hrd1p Hrd3p Der1p complex, no gene assigned.
- YOR311C_M9_misf_G4 → YOR311C_M9_misf_G5 in the endoplasmic reticulum. YOR311C M9 ERADM2 sec Cue1p Ubc6p Ubc7p Doa10p complex, no gene assigned.
- YOR311C_M9_misf → YOR311C_M9_misf2 in the endoplasmic reticulum. YOR311C M9 cycle accumulation, no gene assigned.
- 70 H2O + 70 ATP + YOR311C_M9_misf2 → 70 H+ + 70 phosphate + 70 ADP + YOR311C_M9_misfolding_acc in the endoplasmic reticulum. YOR311C M9 cycle accumulation sec acc kar2p complex, no gene assigned.
- YOR317W_peptide → YOR317W_folding in the cytoplasm. YOR317W folding into c, no gene assigned.
- YOR317W_folding → YOR317W_misfolding in the cytoplasm. YOR317W Misfolding, no gene assigned.
- YOR317W_misfolding → YOR317W_subunit in the cytoplasm. YOR317W Misfolding, no gene assigned.
- 910 H2O + 910 ATP + YOR317W_subunit → 910 H+ + 910 phosphate + 43 L-glutamate + 14 L-methionine + 43 L-alanine + 24 L-glutamine + 910 ADP + 38 L-aspartate + 55 L-glycine + 20 L-arginine + 37 L-asparagine + 43 L-serine + 13 L-cysteine + 16 L-histidine + 47 L-isoleucine + 25 L-proline + 43 L-threonine + 10 L-tryptophan + 27 L-tyrosine + 63 L-leucine + 62 L-lysine + 24 L-phenylalanine + 54 L-valine in the cytoplasm. r_YOR317W_subunit_degradation, no gene assigned.
- YOR321W_peptide → YOR321W_translocate_1 in the cytoplasm. YOR321W_Post_translation_PSTA_sec_RAC_complex, no gene assigned.
- H2O + ATP + YOR321W_translocate_1 → H+ + phosphate + ADP + YOR321W_translocate_2 in the cytoplasm. YOR321W_Post_translation_PSTA_sec_Ssa1_Ydj1_Snl1_complex, no gene assigned.
- YOR321W_translocate_2 → YOR321W_translocate_3 in the cytoplasm. YOR321W_Post_translation_PSTA_sec_SEC61SEC63C_complex, no gene assigned.
- 3 Glucose(3)Mannose(9)GlucoseNAc(2)-PP-dolichol + YOR321W → 3 dolichyl phosphate + YOR321W_G3M9 in the endoplasmic reticulum. YOR321W_ERNG_NG_OSTC_complex ER N-glycosylation, no gene assigned.
- 3 H2O + YOR321W_G3M9 → 3 D-glucose + YOR321W_G2M9 in the endoplasmic reticulum. YOR321W_ERNG_FLI_NG_Cwh41p_complex ER Glycan trimming I, no gene assigned.
- 3 H2O + YOR321W_G2M9 → 3 D-glucose + YOR321W_G1M9 in the endoplasmic reticulum. YOR321W_ERNG_FLII_NG_Rot2p_complex ER Glycan trimming II, no gene assigned.
- 3 H2O + YOR321W_G1M9 → 3 D-glucose + YOR321W_M9 in the endoplasmic reticulum. YOR321W_ERNG_FLIII_NG_Rot2p_complex ER Glycan trimming III, no gene assigned.
- 3 H2O + YOR321W_M9 → 3 D-mannose + YOR321W_M8 in the endoplasmic reticulum. YOR321W_ERNG_FLIV_NG_Mns1p_complex ER demanosylation I, no gene assigned.
- H2O + GTP + YOR321W_M8 → H+ + phosphate + GDP + YOR321W_M8_COP_coated in the endoplasmic reticulum. YOR321W_M8_COPII_TransM_ERGL1B_sec_Sec12p_Sar1p_Sec23p_Sec24p_Bet1p_Bos1p_complex Pre budding complex forming for soluble proteins, no gene assigned.
- 19 H2O + 19 ATP + YOR321W_M9 → 19 H+ + 19 phosphate + 19 ADP + YOR321W_M9_misf in the endoplasmic reticulum. YOR321W M9 ERAD misfold sec Kar2p complex, no gene assigned.